De Novo Triacylglycerol Biosynthesis TG(15:0/14:1(9Z)/22:5(7Z,10Z,13Z,16Z,19Z)) (PW134025)

Organism: Mus musculus
Category: Metabolic
Propagated by homology from PW018000

Reactions among these elements:
1. Dihydroxyacetone phosphate + NADH => Glycerol 3-phosphate + NAD; catalysed by Glycerol-3-phosphate dehydrogenase [NAD(+)], cytoplasmic (Gpd1)
2. Pentadecanoyl-CoA + Glycerol 3-phosphate => Coenzyme A + LysoPA(15:0/0:0); catalysed by Glycerol-3-phosphate acyltransferase (Gpam), glycerol-3-phosphate acyltransferase
3. LysoPA(15:0/0:0) + Myristoleoyl-CoA => Coenzyme A + PA(15:0/14:1(9Z)); catalysed by 1-Acyl-sn-glycerol-3-phosphate acyltransferase
4. PA(15:0/14:1(9Z)) + Water => DG(15:0/14:1(9Z)/0:0) + Phosphate; catalysed by Phosphatidate phosphatase
5. DG(15:0/14:1(9Z)/0:0) + Clupanodonoyl-CoA => TG(15:0/14:1(9Z)/22:5(7Z,10Z,13Z,16Z,19Z)) + Coenzyme A; catalysed by Diacylglycerol O-acyltransferase

Proteins:
Glycerol-3-phosphate dehydrogenase [NAD(+)], cytoplasmic (Gpd1, P13707)

Metabolites:
Clupanodonoyl-CoA; Coenzyme A; DG(15:0/14:1(9Z)/0:0); Dihydroxyacetone phosphate; Glycerol 3-phosphate; Hydrogen Ion; LysoPA(15:0/0:0); Myristoleoyl-CoA; NAD; NADH; PA(15:0/14:1(9Z)); Pentadecanoyl-CoA; Phosphate; TG(15:0/14:1(9Z)/22:5(7Z,10Z,13Z,16Z,19Z)); Water

Summary:
A triglyceride (TG, triacylglycerol, TAG, or triacylglyceride) is an ester derived from glycerol and three fatty acids. Triglycerides are the main constituents of body fat in humans and other animals, as well as vegetable fat. They are also present in the blood to enable the bidirectional transference of adipose fat and blood glucose from the liver, and are a major component of human skin oils. (Wikipedia) De novo biosynthesis of triglycerides is also known as the phosphatidic acid pathway, and it is mainly associated with the liver and adipose tissue. All membrane-localized enzymes are coloured dark green in the image. First, dihydroxyacetone phosphate (or glycerone phosphate) from glycolysis is used by the cytosolic enzyme glycerol-3-phosphate dehydrogenase [NAD(+)] to synthesize sn-glycerol 3-phosphate. Second, the mitochondrial outer membrane enzyme glycerol-3-phosphate acyltransferase esterifies an acyl-group to the sn-1 position of sn-glycerol 3-phosphate to form 1-acyl-sn-glycerol 3-phosphate (lysophosphatidic acid or LPA). The next three steps are localized to the endoplasmic reticulum membrane. The enzyme 1-acyl-sn-glycerol-3-phosphate acyltransferase converts LPA into phosphatidic acid (1,2-diacyl-sn-glycerol 3-phosphate) by esterifying an acyl-group to the sn-2 position of the glycerol backbone. Next, magnesium-dependent phosphatidate phosphatase catalyzes the conversion of phosphatidic acid into diacylglycerol. Last, the enzyme diacylglycerol O-acyltransferase synthesizes triacylglycerol from diacylglycerol and a fatty acyl-CoA.